Pathway: Sulfur cycle - Hevea brasiliensis (rubber tree)
KEGG pathway hbr01320
Organism: Hevea brasiliensis (rubber tree) (Eukaryotes > Plants > Eudicots > Spurge family)
Projected from a reference pathway through KEGG orthologs, so not all of it need apply to this organism.
Class: Pathway map

[Assimilatory sulfate reduction, plants, sulfate => H2S (module M00987, complete in this genome)]
1) Sulfate => Adenylyl sulfate. ATP + Sulfate <=> Diphosphate + Adenylyl sulfate (R00529, EC 2.7.7.4). Catalysed by 3'-phosphoadenosine 5'-phosphosulfate synthase: 110669813, 110673276, 110673777.
2) Adenylyl sulfate => Sulfite. AMP + Sulfite + Glutathione disulfide <=> Adenylyl sulfate + 2 Glutathione (R05717, EC 1.8.4.9). Catalysed by adenylyl-sulfate reductase (glutathione): 110639463, 110670643.
3) Sulfite => Hydrogen sulfide. Hydrogen sulfide + 6 Oxidized ferredoxin + 3 H2O <=> Sulfite + 6 Reduced ferredoxin + 6 H+ (R00859, EC 1.8.7.1). Catalysed by sulfite reductase (ferredoxin): 110633843, 110666679.

[Further reactions]
  Adenylyl sulfate => 3'-Phosphoadenylyl sulfate. ATP + Adenylyl sulfate <=> ADP + 3'-Phosphoadenylyl sulfate (R00509, EC 2.7.1.25). Catalysed by adenylylsulfate kinase: 110648689, 110649966, 110655158, 110664564, 110668925, 110670521; 3'-phosphoadenosine 5'-phosphosulfate synthase: 110669813, 110673276, 110673777.
  Hydrogen sulfide => L-Cysteine. O-Acetyl-L-serine + Hydrogen sulfide <=> L-Cysteine + Acetate (R00897, EC 2.5.1.47). Catalysed by cysteine synthase: 110645053, 110656732, 110656733, 110656735, 110656736, 110656737, 110658941, 110662601, 110662603, 110663990, 110671073; L-3-cyanoalanine synthase/ cysteine synthase: 110649537, 110660627.

[Modules complete in this genome]
  Cysteine biosynthesis, serine => cysteine (M00021)
  Assimilatory sulfate reduction, plants, sulfate => H2S (M00987)
